Human_S_4_DEF (opencobra/cobratoolbox): Sphingolipid Metabolism
Organism: Homo sapiens
79 reactions.

1. Lactosylceramide 4-alpha-galactosyltransferase (A4GALTc)
   Galactosyl glucosyl ceramide + UDPgalactose → H+ + Trihexosyl ceramide (homo sapiens) + UDP  (cytosol)

2. Arylsulfatase A (ARSA)
   H2O + Sulfatide galactocerebroside (homo sapiens) → Galactocerebroside (homo sapiens) + H+ + Sulfate  (lysosome)

3. Galactocerebrosidase (GALC)
   Galactocerebroside (homo sapiens) + H2O → Ceramide (homo sapiens) + D-Galactose  (lysosome)

4. N-acylsphingosine amidohydrolase (ASAH1)
   Ceramide (homo sapiens) + H2O → Rtotal c + Sphingosine cytosol  (lysosome)

5. UDP-GlcNAc:betaGal beta-1,3-N-acetylglucosaminyltransferase 3, Golgi apparatus (B3GNT38g)
   Galactocerebroside (homo sapiens) + UDPgalactose → Digalactosylceramide + H+ + UDP  (Golgi apparatus)

6. Galactosylceramide sulfotransferase (GAL3ST12), EC 2.8.2.11
   Digalactosylceramide + 3'-Phosphoadenylyl sulfate → Digalactosylceramidesulfate + H+ + Adenosine 3',5'-bisphosphate  (Golgi apparatus)

7. UDP-GlcNAc:betaGal beta-1,3-N-acetylglucosaminyltransferase 3, Golgi apparatus (B3GNT39g)
   Glucocerebroside (homo sapiens) + UDPgalactose → Galactosyl glucosyl ceramide + H+ + UDP  (Golgi apparatus)

8. Lactosylceramide 4-alpha-galactosyltransferase (A4GALTg)
   Galactosyl glucosyl ceramide + UDPgalactose → H+ + Trihexosyl ceramide (homo sapiens) + UDP  (Golgi apparatus)

9. Beta-1,3-galactosyltransferase 3 (B3GALT3g)
   Trihexosyl ceramide (homo sapiens) + UDP-N-acetyl-D-galactosamine → Globoside (homo sapiens) + H+ + UDP  (Golgi apparatus)

10. Beta-1,3-galactosyltransferase 5 (B3GALT5g)
   Globoside (homo sapiens) + UDPgalactose → Galactosylgloboside (homo sapiens) + H+ + UDP  (Golgi apparatus)

11. UDP-GlcNAc:betaGal beta-1,3-N-acetylglucosaminyltransferase 3, Golgi apparatus (B3GNT34g)
   Galactosylgloboside (homo sapiens) + UDP-N-acetyl-D-glucosamine → GlcNAc-Gal globoside (homo sapiens) + H+ + UDP  (Golgi apparatus)

12. UDP-GlcNAc:betaGal beta-1,3-N-acetylglucosaminyltransferase 3, Golgi apparatus (B3GNT35g)
   GlcNAc-Gal globoside (homo sapiens) + UDPgalactose → Gal-GlcNAc-Gal globoside (homo sapiens) + H+ + UDP  (Golgi apparatus)

13. Galactoside 2-alpha-L-fucosyltransferase 1 (FUT11g)
   Galactosylgloboside (homo sapiens) + GDP-L-fucose → Fucosyl galactosylgloboside (homo sapiens) + GDP + H+  (Golgi apparatus)

14. Beta-galactoside alpha-2,3-sialyltransferase, Golgi apparatus (SIAT4Bg)
   CMP-N-acetylneuraminate + Galactosylgloboside (homo sapiens) → Sialyl galactosylgloboside (homo sapiens) + CMP + H+  (Golgi apparatus)

15. Alpha-N-acetylgalactosaminide alpha-2,6-sialyltransferase 2 (ST6GALNAC21)
   Sialyl galactosylgloboside (homo sapiens) + CMP-N-acetylneuraminate → Sialyl (1,3) sialyl (2,6) galactosylgloboside (homo sapiens) + CMP + H+  (Golgi apparatus)

16. Alpha-N-acetylgalactosaminide alpha-2,6-sialyltransferase 2 (ST6GALNAC22)
   Sialyl galactosylgloboside (homo sapiens) + CMP-N-acetylneuraminate → Sialyl (2,3) sialyl (2,6) galactosylgloboside (homo sapiens) + CMP + H+  (Golgi apparatus)

17. Beta-galactoside alpha-2,3-sialyltransferase (ST8SIA11)
   Sialyl galactosylgloboside (homo sapiens) + CMP-N-acetylneuraminate → Disialyl galactosylgloboside (homo sapiens) + CMP + H+  (Golgi apparatus)

18. UDP-GlcNAc:betaGal beta-1,3-N-acetylglucosaminyltransferase 3, Golgi apparatus (B3GNT36g)
   N-Acetyl-D-galactosamine + Globoside (homo sapiens) → Beta GalNAc globoside (homo sapiens) + H2O  (Golgi apparatus)

19. Globoside alpha-1,3-N-acetylgalactosaminyltransferase 1 (GBGT1)
   Globoside (homo sapiens) + UDP-N-acetyl-D-galactosamine → Alpha GalNAc globoside (homo sapiens) + H+ + UDP  (Golgi apparatus)

20. UDP-GlcNAc:betaGal beta-1,3-N-acetylglucosaminyltransferase 3, Golgi apparatus (B3GNT31g)
   Trihexosyl ceramide (homo sapiens) + UDPgalactose → Gal-Gal-Gal-Glc-Cer (homo sapiens) + H+ + UDP  (Golgi apparatus)

21. UDP-GlcNAc:betaGal beta-1,3-N-acetylglucosaminyltransferase 3, Golgi apparatus (B3GNT32g)
   Gal-Gal-Gal-Glc-Cer (homo sapiens) + UDPgalactose → Gal-Gal-Gal-Gal-Glc-Cer (homo sapiens) + H+ + UDP  (Golgi apparatus)

22. UDP-GlcNAc:betaGal beta-1,3-N-acetylglucosaminyltransferase 3, Golgi apparatus (B3GNT33g)
   Gal-Gal-Gal-Gal-Glc-Cer (homo sapiens) + UDPgalactose → Gal-Gal-Gal-Gal-Gal-Glc-Cer (homo sapiens) + H+ + UDP  (Golgi apparatus)

23. Beta-1,4 N-acetylgalactosaminyltransferase (GALGT1)
   Galactosyl glucosyl ceramide + UDP-N-acetyl-D-galactosamine → GA2 (homo sapiens) + H+ + UDP  (Golgi apparatus)

24. Beta-1,3-galactosyltransferase 4 (B3GALT41g)
   GA2 (homo sapiens) + UDPgalactose → GA1 (homo sapiens) + H+ + UDP  (Golgi apparatus)

25. CMP-N-acetylneuraminate-beta-galactosamide-alpha-2,3-sialyltransferase, Golgi apparatus (ST3GAL21g)
   CMP-N-acetylneuraminate + GA1 (homo sapiens) → CMP + GM1b (homo sapiens) + H+  (Golgi apparatus)

26. Alpha-N-acetylgalactosaminide alpha-2,6-sialyltransferase 3 (ST6GALNAC31)
   CMP-N-acetylneuraminate + GM1b (homo sapiens) → CMP + GD1a (homo sapiens) + H+  (Golgi apparatus)

27. Alpha-N-acetylgalactosaminide alpha-2,6-sialyltransferase 2 (ST6GALNAC25)
   CMP-N-acetylneuraminate + GD1a (homo sapiens) → CMP + GT1aalpha (homo sapiens) + H+  (Golgi apparatus)

28. Alpha-N-acetylgalactosaminide alpha-2,6-sialyltransferase 2 (ST6GALNAC26)
   CMP-N-acetylneuraminate + GT1aalpha (homo sapiens) → CMP + GQ1balpha (homo sapiens) + H+  (Golgi apparatus)

29. Beta-galactoside alpha-2,3-sialyltransferase (ST8SIA54g)
   CMP-N-acetylneuraminate + GM1b (homo sapiens) → CMP + GD1c (homo sapiens) + H+  (Golgi apparatus)

30. Alpha-N-acetylgalactosaminide alpha-2,6-sialyltransferase 2 (ST6GALNAC23)
   CMP-N-acetylneuraminate + GA2 (homo sapiens) → CMP + GM2alpha (homo sapiens) + H+  (Golgi apparatus)

31. UDP-GlcNAc:betaGal beta-1,3-N-acetylglucosaminyltransferase 3, Golgi apparatus (B3GNT37g)
   GM2alpha (homo sapiens) + UDPgalactose → GM1alpha (homo sapiens) + H+ + UDP  (Golgi apparatus)

32. Alpha-N-acetylgalactosaminide alpha-2,6-sialyltransferase 2 (ST6GALNAC24)
   CMP-N-acetylneuraminate + GM1alpha (homo sapiens) → CMP + GD1beta (homo sapiens) + H+  (Golgi apparatus)

33. Lactosylceramide alpha-2,3-sialyltransferase, Golgi apparatus (SIAT9g)
   CMP-N-acetylneuraminate + Galactosyl glucosyl ceramide → CMP + Ganglioside GM3 (homo sapiens) + H+  (Golgi apparatus)

34. Beta-1,4 N-acetylgalactosaminyltransferase (GALGT2)
   Ganglioside GM3 (homo sapiens) + UDP-N-acetyl-D-galactosamine → Ganglioside GM2 (homo sapiens) + H+ + UDP  (Golgi apparatus)

35. Beta-1,3-galactosyltransferase 4 (B3GALT42g)
   Ganglioside GM2 (homo sapiens) + UDPgalactose → Ganglioside GM1 (homo sapiens) + H+ + UDP  (Golgi apparatus)

36. CMP-N-acetylneuraminate-beta-galactosamide-alpha-2,3-sialyltransferase, Golgi apparatus (ST3GAL22g)
   CMP-N-acetylneuraminate + Ganglioside GM1 (homo sapiens) → CMP + GD1a (homo sapiens) + H+  (Golgi apparatus)

37. Sialytransferase 7 ((alpha-N-acetylneuraminyl 2,3-betagalactosyl-1,3)-N-acetyl galactosaminide alpha-2,6-sialytransferase) F (ST6GALNAC61)
   CMP-N-acetylneuraminate + GD1a (homo sapiens) → CMP + GT1aalpha (homo sapiens) + H+  (Golgi apparatus)

38. Beta-galactoside alpha-2,3-sialyltransferase (ST8SIA53g)
   CMP-N-acetylneuraminate + GD1a (homo sapiens) → CMP + GT1a (homo sapiens) + H+  (Golgi apparatus)

39. Beta-galactoside alpha-2,3-sialyltransferase (ST8SIA12)
   CMP-N-acetylneuraminate + Ganglioside GM3 (homo sapiens) → CMP + GD3 (homo sapiens) + H+  (Golgi apparatus)

40. Beta-1,4 N-acetylgalactosaminyltransferase (GALGT3)
   GD3 (homo sapiens) + UDP-N-acetyl-D-galactosamine → GD2 (homo sapiens) + H+ + UDP  (Golgi apparatus)

41. Beta-1,3-galactosyltransferase 4 (B3GALT43g)
   GD2 (homo sapiens) + UDPgalactose → GD1b (homo sapiens) + H+ + UDP  (Golgi apparatus)

42. CMP-N-acetylneuraminate-beta-galactosamide-alpha-2,3-sialyltransferase, Golgi apparatus (ST3GAL23g)
   CMP-N-acetylneuraminate + GD1b (homo sapiens) → CMP + GT1b (homo sapiens) + H+  (Golgi apparatus)

43. Sialytransferase 7 ((alpha-N-acetylneuraminyl 2,3-betagalactosyl-1,3)-N-acetyl galactosaminide alpha-2,6-sialytransferase) F (ST6GALNAC62)
   CMP-N-acetylneuraminate + GT1b (homo sapiens) → CMP + GQ1balpha (homo sapiens) + H+  (Golgi apparatus)

44. Beta-galactoside alpha-2,3-sialyltransferase (ST8SIA52g)
   CMP-N-acetylneuraminate + GT1b (homo sapiens) → CMP + GQ1b (homo sapiens) + H+  (Golgi apparatus)

45. Ganglioside O-acetylation (GAO1g)
   Acetyl-CoA + GD3 (homo sapiens) → CoA + 9-O-Acetylated GD3 (homo sapiens)  (Golgi apparatus)

46. Beta-galactoside alpha-2,3-sialyltransferase (ST8SIA51g)
   CMP-N-acetylneuraminate + GD3 (homo sapiens) → CMP + GT3 (homo sapiens) + H+  (Golgi apparatus)

47. Beta-1,4 N-acetylgalactosaminyltransferase (GALGT4)
   GT3 (homo sapiens) + UDP-N-acetyl-D-galactosamine → GT2 (homo sapiens) + H+ + UDP  (Golgi apparatus)

48. Beta-1,3-galactosyltransferase 4 (B3GALT44g)
   GT2 (homo sapiens) + UDPgalactose → GT1c (homo sapiens) + H+ + UDP  (Golgi apparatus)

49. Alpha-N-acetylgalactosaminide alpha-2,6-sialyltransferase 2 (ST6GALNAC27)
   CMP-N-acetylneuraminate + GT1c (homo sapiens) → CMP + GQ1c (homo sapiens) + H+  (Golgi apparatus)

50. Alpha-N-acetylgalactosaminide alpha-2,6-sialyltransferase 2 (ST6GALNAC28)
   CMP-N-acetylneuraminate + GQ1c (homo sapiens) → CMP + GP1c (homo sapiens) + H+  (Golgi apparatus)

51. Beta-galactoside alpha-2,3-sialyltransferase (ST8SIA55g)
   CMP-N-acetylneuraminate + GQ1c (homo sapiens) → CMP + GP1c alpha (homo sapiens) + H+  (Golgi apparatus)

52. Ganglioside O-acetylation (GAO2g)
   Acetyl-CoA + GT3 (homo sapiens) → CoA + 9-O-Acetylated GT3 (homo sapiens)  (Golgi apparatus)

53. Galactosylceramide sulfotransferase (GAL3ST11)
   Galactocerebroside (homo sapiens) + 3'-Phosphoadenylyl sulfate → H+ + Adenosine 3',5'-bisphosphate + Sulfatide galactocerebroside (homo sapiens)  (Golgi apparatus)

54. Ganglioside O-acetylation (GAO1)
   Acetyl-CoA + GD3 (homo sapiens) → CoA + 9-O-Acetylated GD3 (homo sapiens)  (cytosol)

55. Ganglioside O-acetylation (GAO2)
   Acetyl-CoA + GT3 (homo sapiens) → CoA + 9-O-Acetylated GT3 (homo sapiens)  (cytosol)

56. Glucosylceramidase (GBA)
   Glucocerebroside (homo sapiens) + H2O → Ceramide (homo sapiens) + glc-D(c)  (cytosol)

57. Ceramide kinase (CERK)
   ATP + Ceramide (homo sapiens) → ADP + Ceramide 1-phosphate + H+  (cytosol)

58. Sphingomyelin synthase (homo sapiens) (SMS)
   Ceramide (homo sapiens) + Phosphatidylcholine (homo sapiens) → Diacylglycerol (homo sapiens) + Sphingomyelin (homo sapiens)  (cytosol)

59. Sphingomyelin deacylase (SPHMDAc)
   H2O + Sphingomyelin (homo sapiens) → Rtotal c + Sphingosylphosphorylcholine (homo sapiens)  (cytosol)

60. Sphingomyelinase (SMPD4)
   H2O + Sphingosylphosphorylcholine (homo sapiens) → Choline phosphate + H+ + Sphingosine cytosol  (cytosol)

61. Sphingosine kinase (SPHK21c), EC 2.7.1.91
   ATP + Sphingosine cytosol → ADP + H+ + Sphingosine 1-phosphate  (cytosol)

62. Galactosidase, alpha (GLAl)
   Digalactosylceramide + H2O → D-Galactose + Galactocerebroside (homo sapiens)  (lysosome)

63. Beta-galactosidase (GLB1)
   Galactosyl glucosyl ceramide + H2O → D-Galactose + Glucocerebroside (homo sapiens)  (lysosome)

64. Glucosylceramidase (GBAl)
   Glucocerebroside (homo sapiens) + H2O → Ceramide (homo sapiens) + glc-D(l)  (lysosome)

65. N-acetylgalactosaminidase, beta- (NAGAlby)
   Beta GalNAc globoside (homo sapiens) + H+ + UDP → Globoside (homo sapiens) + UDP-N-acetyl-D-galactosamine  (lysosome)

66. N-acetylgalactosaminidase, alpha- (NAGAly)
   Alpha GalNAc globoside (homo sapiens) + H+ + UDP → Globoside (homo sapiens) + UDP-N-acetyl-D-galactosamine  (lysosome)

67. Sphingoid base phosphate phosphatase  sphinganine 1 phosphatase   endoplasmic reticulum (SBPP1er), EC 3.1.3, 3.1.3.-, 3.1.3.4
   H2O + Sphinganine 1 phosphate → Phosphate + Sphinganine  (endoplasmic reticulum)

68. Sphingoid base-phosphate phosphatase (sphinganine 1-phosphatase), endoplasmic reticulum (SBPP3er), EC 3.1.3.4
   H2O + Sphingosine 1-phosphate → Phosphate + Sphingosine cytosol  (endoplasmic reticulum)

69. Serine C palmitoyltransferase (SERPT), EC 2.3.1.50
   H+ + Palmitoyl-CoA (n-C16:0CoA) + ser-L(c) → 3 Dehydrosphinganine + CO2 + CoA  (cytosol)

70. 3 Dehydrosphinganine reductase (3DSPHR), EC 1.1.1.102
   3 Dehydrosphinganine + H+ + NADPH → NADP+ + Sphinganine  (cytosol)

71. Dihydrosphingosine N-acyltransferase (DSAT)
   Rtotalcoa c + Sphinganine → CoA + Dihydroceramide (homo sapiens) + H+  (cytosol)

72. Dihydroceramide desaturase (DHCRD1)
   Dihydroceramide (homo sapiens) + NADP+ → Ceramide (homo sapiens) + H+ + NADPH  (cytosol)

73. Dihydroceramide desaturase (DHCRD2)
   Dihydroceramide (homo sapiens) + FAD → Ceramide (homo sapiens) + FADH2  (cytosol)

74. Sphingolipid long chain base kinase  sphinganine (SLCBK1), EC 2.7.1.91
   ATP + Sphinganine → ADP + H+ + Sphinganine 1 phosphate  (cytosol)

75. Sphingosine-1-phosphate lyase 1 (SGPL11r), EC 4.1.2.27
   Sphinganine 1 phosphate → Ethanolamine phosphate + Hexadecanal  (endoplasmic reticulum)

76. Sphingosine-1-phosphate lyase (SGPL12r)
   H2O + Sphingosine 1-phosphate → Ethanolamine phosphate + H+ + Hexadecanoate (n-C16:0)  (endoplasmic reticulum)

77. Sphingomyelin phosphodiesterase 3, neutral membrane (neutral sphingomyelinase II) (SMPD3g)
   H2O + Sphingomyelin (homo sapiens) → Choline phosphate + Ceramide (homo sapiens) + H+  (Golgi apparatus)

78. Sphingomyelin phosphodiesterase 3, neutral membrane (neutral sphingomyelinase II) (SMPD3l)
   H2O + Sphingomyelin (homo sapiens) → Choline phosphate + Ceramide (homo sapiens) + H+  (lysosome)

79. Ceramide glucosyltransferase (UGCG)
   Ceramide (homo sapiens) + UDPglucose → Glucocerebroside (homo sapiens) + H+ + UDP  (endoplasmic reticulum)